Linoleate metabolism in Homo sapiens
Subsystem of blankName (saracardoso/Metabolic_Models), a genome-scale metabolic model of Homo sapiens. It holds 29 reactions and 61 genes.

1. MAR02439, EC 1.13.11.45
   linoleate + O2 → 11-HpODE  (cytosol)
   Evidence: PMID 11686005
   KEGG R05718; MetaNetX MNXR103889

2. MAR02440, EC 1.13.11.12, 1.13.11.33
   linoleate + O2 → 13(S)-HPODE  (cytosol)
   Genes: ALOX15 or ALOX15B
   KEGG R03626; MetaNetX MNXR101097 Closed in the default model.

3. MAR02441, EC 1.11.1.9
   13(S)-HPODE + H+ + NADPH → 13(S)-HODE + H2O + NADP+  (cytosol)
   Genes: GPX7 or PRDX6 or GPX8 or GPX4 or GPX2 or GPX6 or GPX3 or GPX5 or GPX1

4. MAR02442
   13(S)-HPODE + H2O ⇌ 4-hydroperoxy-2-nonenal + nonanoic acid  (cytosol)
   Evidence: PMID 11408659, 11686005
   MetaNetX MNXR103890

5. MAR02453
   4-hydroperoxy-2-nonenal ⇌ 4-oxo-2-nonenal + H2O  (cytosol)
   Evidence: PMID 11408659, 11686005
   MetaNetX MNXR103656

6. MAR02451
   1-hydroperoxy-8-carboxyoctyl-3,4-epoxynon-(2E)-enyl-ether ⇌ 4-oxo-2-nonenal + azelaic acid + 3 H+  (cytosol)
   Evidence: PMID 11686005, 11408659
   MetaNetX MNXR103893

7. MAR02452
   1-hydroperoxy-8-carboxyoctyl-3,4-epoxynon-(2E)-enyl-ether ⇌ 3,4-epoxynonanal + azelaic acid + H+  (cytosol)
   Evidence: PMID 11686005, 11408659
   MetaNetX MNXR103892

8. MAR02454
   3,4-epoxynonanal ⇌ 4-hydroxy-2-nonenal  (cytosol)
   Evidence: PMID 11686005, 11408659
   MetaNetX MNXR103891

9. MAR02443
   13(S)-HPODE + ferricytochrome C + H+ ⇌ 13-oxy-radical-octadecadienoate + ferrocytochrome C + H2O  (cytosol)

10. MAR02445
   12,13-epoxylinoleic acid-radical ⇌ 13-oxy-radical-octadecadienoate  (cytosol)
   Evidence: PMID 11742529

11. MAR02447
   12,13-epoxy-9-alkoxy-(10E)-octadecenoate + ferricytochrome C + H2O ⇌ 12,13-epoxy-9-hydroperoxy-(10E)-octadecenoate + ferrocytochrome C + H+  (cytosol)

12. MAR02446
   12,13-epoxy-9-hydroperoxy-(10E)-octadecenoate + monodehydroascorbate ⇌ 12,13-epoxylinoleic acid-radical + ascorbate + O2  (cytosol)
   Evidence: PMID 11742529

13. MAR02455, EC 1.14.14.1
   H+ + linoleate + NADPH + O2 → 9(10)-EpOME + H2O + NADP+  (cytosol)
   Genes: CYP3A43 or CYP2D6 or CYP3A5 or CYP2C18 or CYP2E1 or CYP2J2 or CYP19A1 or CYP1B1 or CYP2C9 or CYP2C8 or CYP1A1 or CYP1A2 or CYP4B1 or CYP2U1 or CYP3A4 or CYP3A7 or CYP2C19 or CYP2S1 or CYP4F11 or CYP4Z1 or CYP4F12 or CYP4X1 or CYP4F8 or CYP2B6 or CYP2F1 or CYP2A13 or CYP2A7 or CYP2A6
   KEGG R07055; MetaNetX MNXR110765 Closed in the default model.

14. MAR02459, EC 3.3.2.9, 3.3.2.10
   9(10)-EpOME + H2O ⇌ 9,10-hydroxyoctadec-12(Z)-enoate  (cytosol)
   Genes: EPHX2 or EPHX1
   Evidence: PMID 10933884
   KEGG R07122; MetaNetX MNXR103854

15. MAR02463, EC 2.4.1.17
   10-hydroxy-octadec-(12Z)-enoate-9-beta-D-glucuronide + H+ + UDP ⇌ 9,10-hydroxyoctadec-12(Z)-enoate + UDP-glucuronate  (cytosol)
   Genes: UGT2B10 or UGT2A3 or UGT2B28 or UGT3A1 or UGT2B4 or UGT1A6 or UGT3A2 or UGT2B7 or UGT2A1 or UGT2B15 or UGT2B17 or UGT2B11 or UGT1A5 or UGT1A9 or UGT1A1 or UGT1A8 or UGT1A10 or UGT1A3 or UGT1A7 or UGT1A4
   Evidence: PMID 10933884

16. MAR02467, EC 2.4.1.17
   12,13-hydroxyoctadec-9(z)-enoate + UDP-glucuronate ⇌ 12-hydroxy-13-O-D-glucuronoside-octadec-(9Z)-enoate + H+ + UDP  (cytosol)
   Genes: UGT2B10 or UGT2A3 or UGT2B28 or UGT3A1 or UGT2B4 or UGT1A6 or UGT3A2 or UGT2B7 or UGT2A1 or UGT2B15 or UGT2B17 or UGT2B11 or UGT1A5 or UGT1A9 or UGT1A1 or UGT1A8 or UGT1A10 or UGT1A3 or UGT1A7 or UGT1A4
   Evidence: PMID 10933884

17. MAR02469, EC 2.4.1.17
   12,13-hydroxyoctadec-9(z)-enoate + UDP-glucuronate ⇌ 12-O-D-glucuronoside-13-hydroxyoctadec-(9Z)-enoate + H+ + UDP  (cytosol)
   Genes: UGT2B10 or UGT2A3 or UGT2B28 or UGT3A1 or UGT2B4 or UGT1A6 or UGT3A2 or UGT2B7 or UGT2A1 or UGT2B15 or UGT2B17 or UGT2B11 or UGT1A5 or UGT1A9 or UGT1A1 or UGT1A8 or UGT1A10 or UGT1A3 or UGT1A7 or UGT1A4
   Evidence: PMID 10933884

18. MAR02456, EC 1.14.14.1
   H+ + linoleate + NADPH + O2 → 9(10)-EpOME + H2O + NADP+  (endoplasmic reticulum)
   Genes: CYP3A43 or CYP2D6 or CYP3A5 or CYP2C18 or CYP2E1 or CYP2J2 or CYP19A1 or CYP1B1 or CYP2C9 or CYP2C8 or CYP1A1 or CYP1A2 or CYP4B1 or CYP2U1 or CYP3A4 or CYP3A7 or CYP2C19 or CYP2S1 or CYP4F11 or CYP4Z1 or CYP4F12 or CYP4X1 or CYP4F8 or CYP2B6 or CYP2F1 or CYP2A13 or CYP2A7 or CYP2A6
   KEGG R07055; MetaNetX MNXR110765

19. MAR02460, EC 3.3.2.9, 3.3.2.10
   9(10)-EpOME + H2O ⇌ 9,10-hydroxyoctadec-12(Z)-enoate  (endoplasmic reticulum)
   Genes: EPHX2 or EPHX1
   Evidence: PMID 10933884
   KEGG R07122; MetaNetX MNXR103854

20. MAR02464, EC 2.4.1.17
   9,10-hydroxyoctadec-12(Z)-enoate + UDP-glucuronate → 10-hydroxy-octadec-(12Z)-enoate-9-beta-D-glucuronide + H+ + UDP  (endoplasmic reticulum)
   Genes: UGT2B10 or UGT2A3 or UGT2B28 or UGT3A1 or UGT2B4 or UGT1A6 or UGT3A2 or UGT2B7 or UGT2A1 or UGT2B15 or UGT2B17 or UGT2B11 or UGT1A5 or UGT1A9 or UGT1A1 or UGT1A8 or UGT1A10 or UGT1A3 or UGT1A7 or UGT1A4
   Evidence: PMID 10933884
   MetaNetX MNXR103859

21. MAR02457, EC 1.14.14.1
   H+ + linoleate + NADPH + O2 → 12(13)-EpOME + H2O + NADP+  (cytosol)
   Genes: CYP3A43 or CYP2D6 or CYP3A5 or CYP2C18 or CYP2E1 or CYP2J2 or CYP19A1 or CYP1B1 or CYP2C9 or CYP2C8 or CYP1A1 or CYP1A2 or CYP4B1 or CYP2U1 or CYP3A4 or CYP3A7 or CYP2C19 or CYP2S1 or CYP4F11 or CYP4Z1 or CYP4F12 or CYP4X1 or CYP4F8 or CYP2B6 or CYP2F1 or CYP2A13 or CYP2A7 or CYP2A6
   KEGG R07056; MetaNetX MNXR110766 Closed in the default model.

22. MAR02465, EC 3.3.2.9, 3.3.2.10
   12(13)-EpOME + H2O ⇌ 12,13-hydroxyoctadec-9(z)-enoate  (cytosol)
   Genes: EPHX2 or EPHX1
   Evidence: PMID 10933884
   MetaNetX MNXR103853

23. MAR02458, EC 1.14.14.1
   H+ + linoleate + NADPH + O2 → 12(13)-EpOME + H2O + NADP+  (endoplasmic reticulum)
   Genes: CYP3A43 or CYP2D6 or CYP3A5 or CYP2C18 or CYP2E1 or CYP2J2 or CYP19A1 or CYP1B1 or CYP2C9 or CYP2C8 or CYP1A1 or CYP1A2 or CYP4B1 or CYP2U1 or CYP3A4 or CYP3A7 or CYP2C19 or CYP2S1 or CYP4F11 or CYP4Z1 or CYP4F12 or CYP4X1 or CYP4F8 or CYP2B6 or CYP2F1 or CYP2A13 or CYP2A7 or CYP2A6
   KEGG R07056; MetaNetX MNXR110766

24. MAR02466, EC 3.3.2.9, 3.3.2.10
   12(13)-EpOME + H2O ⇌ 12,13-hydroxyoctadec-9(z)-enoate  (endoplasmic reticulum)
   Genes: EPHX2 or EPHX1
   Evidence: PMID 10933884
   MetaNetX MNXR103853

25. MAR02468, EC 2.4.1.17
   12,13-hydroxyoctadec-9(z)-enoate + UDP-glucuronate → 12-hydroxy-13-O-D-glucuronoside-octadec-(9Z)-enoate + H+ + UDP  (endoplasmic reticulum)
   Genes: UGT2B10 or UGT2A3 or UGT2B28 or UGT3A1 or UGT2B4 or UGT1A6 or UGT3A2 or UGT2B7 or UGT2A1 or UGT2B15 or UGT2B17 or UGT2B11 or UGT1A5 or UGT1A9 or UGT1A1 or UGT1A8 or UGT1A10 or UGT1A3 or UGT1A7 or UGT1A4
   Evidence: PMID 10933884
   MetaNetX MNXR103855

26. MAR02470, EC 2.4.1.17
   12,13-hydroxyoctadec-9(z)-enoate + UDP-glucuronate → 12-O-D-glucuronoside-13-hydroxyoctadec-(9Z)-enoate + H+ + UDP  (endoplasmic reticulum)
   Genes: UGT2B10 or UGT2A3 or UGT2B28 or UGT3A1 or UGT2B4 or UGT1A6 or UGT3A2 or UGT2B7 or UGT2A1 or UGT2B15 or UGT2B17 or UGT2B11 or UGT1A5 or UGT1A9 or UGT1A1 or UGT1A8 or UGT1A10 or UGT1A3 or UGT1A7 or UGT1A4
   Evidence: PMID 10933884
   MetaNetX MNXR103858

27. MAR02449
   12,13-epoxy-9-alkoxy-(10E)-octadecenoate + H2O → 9,10-12,13-diepoxy-octadecanoate + hydroxide  (cytosol)
   Evidence: PMID 11686005, 11408659

28. MAR02450
   9,10-12,13-diepoxy-octadecanoate + O2 → 1-hydroperoxy-8-carboxyoctyl-3,4-epoxynon-(2E)-enyl-ether  (cytosol)
   Evidence: PMID 11686005, 11408659

29. RE3410C (MAR03830), EC 4.2.1.17
   9,10-12,13-diepoxy-octadecanoate → 12,13-epoxy-9-alkoxy-(10E)-octadecenoate + H+  (cytosol)
   Evidence: PMID 11408659, 11686005 Closed in the default model.

Genes: ALOX15, ALOX15B, GPX7, PRDX6, GPX8, GPX4, GPX2, GPX6, GPX3, GPX5, GPX1, CYP3A43, CYP2D6, CYP3A5, CYP2C18, CYP2E1, CYP2J2, CYP19A1, CYP1B1, CYP2C9, CYP2C8, CYP1A1, CYP1A2, CYP4B1, CYP2U1, CYP3A4, CYP3A7, CYP2C19, CYP2S1, CYP4F11, CYP4Z1, CYP4F12, CYP4X1, CYP4F8, CYP2B6, CYP2F1, CYP2A13, CYP2A7, CYP2A6, EPHX2, EPHX1, UGT2B10, UGT2A3, UGT2B28, UGT3A1, UGT2B4, UGT1A6, UGT3A2, UGT2B7, UGT2A1, UGT2B15, UGT2B17, UGT2B11, UGT1A5, UGT1A9, UGT1A1, UGT1A8, UGT1A10, UGT1A3, UGT1A7, UGT1A4